Pathway: Biosynthesis of amino acids - Immundisolibacter cernigliae
KEGG pathway gbi01230
Organism: Immundisolibacter cernigliae (Prokaryotes > Bacteria > other Gammaproteobacteria > Immundisolibacter)
Derived from the reference map by orthology, which does not show that the pathway is active here.
Class: Pathway map

Valine/isoleucine biosynthesis, pyruvate => valine / 2-oxobutanoate => isoleucine (module M00019, complete in this genome):
Step 1: Pyruvate => (S)-2-Acetolactate. (S)-2-Acetolactate + CO2 <=> 2 Pyruvate (R00226, EC 2.2.1.6). Catalysed by acetolactate synthase I/II/III large subunit: PG2T_10975, PG2T_13090, PG2T_15205; acetolactate synthase I/III small subunit: PG2T_15200.
Step 2: (S)-2-Acetolactate <=> 3-Hydroxy-3-methyl-2-oxobutanoic acid (R05071, EC 1.1.1.86). Catalysed by ketol-acid reductoisomerase: PG2T_15195.
Step 3: 3-Hydroxy-3-methyl-2-oxobutanoic acid => (R)-2,3-Dihydroxy-3-methylbutanoate. (R)-2,3-Dihydroxy-3-methylbutanoate + NADP+ <=> 3-Hydroxy-3-methyl-2-oxobutanoic acid + NADPH + H+ (R04440, EC 1.1.1.86). Catalysed by ketol-acid reductoisomerase: PG2T_15195.
* Alternative to steps 2-3: (S)-2-Acetolactate => (R)-2,3-Dihydroxy-3-methylbutanoate. (R)-2,3-Dihydroxy-3-methylbutanoate + NADP+ <=> (S)-2-Acetolactate + NADPH + H+ (R04439, EC 1.1.1.86). Catalysed by ketol-acid reductoisomerase: PG2T_15195.
Step 4: (R)-2,3-Dihydroxy-3-methylbutanoate => 3-Methyl-2-oxobutanoic acid. (R)-2,3-Dihydroxy-3-methylbutanoate <=> 3-Methyl-2-oxobutanoic acid + H2O (R04441, EC 4.2.1.9). Catalysed by dihydroxy-acid dehydratase: PG2T_02750.
Step 5: 3-Methyl-2-oxobutanoic acid <=> L-Valine. L-Valine + 2-Oxoglutarate <=> 3-Methyl-2-oxobutanoic acid + L-Glutamate (R01214, EC 2.6.1.42). Catalysed by branched-chain amino acid aminotransferase: PG2T_13355.
Step 6: New starting compound: 2-Oxobutanoate => (S)-2-Aceto-2-hydroxybutanoate. Pyruvate + 2-Oxobutanoate <=> (S)-2-Aceto-2-hydroxybutanoate + CO2 (R08648, EC 2.2.1.6). Catalysed by acetolactate synthase I/II/III large subunit: PG2T_10975, PG2T_13090, PG2T_15205; acetolactate synthase I/III small subunit: PG2T_15200.
Step 7: (S)-2-Aceto-2-hydroxybutanoate <=> (R)-3-Hydroxy-3-methyl-2-oxopentanoate (R05069, EC 1.1.1.86). Catalysed by ketol-acid reductoisomerase: PG2T_15195.
Step 8: (R)-3-Hydroxy-3-methyl-2-oxopentanoate => (R)-2,3-Dihydroxy-3-methylpentanoate. (R)-2,3-Dihydroxy-3-methylpentanoate + NADP+ <=> (R)-3-Hydroxy-3-methyl-2-oxopentanoate + NADPH + H+ (R05068, EC 1.1.1.86). Catalysed by ketol-acid reductoisomerase: PG2T_15195.
Step 9: (R)-2,3-Dihydroxy-3-methylpentanoate => (S)-3-Methyl-2-oxopentanoic acid. (R)-2,3-Dihydroxy-3-methylpentanoate <=> (S)-3-Methyl-2-oxopentanoic acid + H2O (R05070, EC 4.2.1.9). Catalysed by dihydroxy-acid dehydratase: PG2T_02750.
Step 10: (S)-3-Methyl-2-oxopentanoic acid <=> L-Isoleucine. L-Isoleucine + 2-Oxoglutarate <=> (S)-3-Methyl-2-oxopentanoic acid + L-Glutamate (R02199, EC 2.6.1.42). Catalysed by branched-chain amino acid aminotransferase: PG2T_13355.

Lysine biosynthesis, succinyl-DAP pathway, aspartate => lysine (module M00016, complete in this genome):
Step 1: L-Aspartate => 4-Phospho-L-aspartate. ATP + L-Aspartate <=> ADP + 4-Phospho-L-aspartate (R00480, EC 2.7.2.4). Catalysed by aspartate kinase: PG2T_09965.
Step 2: 4-Phospho-L-aspartate => L-Aspartate 4-semialdehyde. L-Aspartate 4-semialdehyde + Orthophosphate + NADP+ <=> 4-Phospho-L-aspartate + NADPH + H+ (R02291, EC 1.2.1.11). Catalysed by aspartate-semialdehyde dehydrogenase: PG2T_09305.
Step 3: L-Aspartate 4-semialdehyde => (2S,4S)-4-Hydroxy-2,3,4,5-tetrahydrodipicolinate. L-Aspartate 4-semialdehyde + Pyruvate <=> (2S,4S)-4-Hydroxy-2,3,4,5-tetrahydrodipicolinate + H2O (R10147, EC 4.3.3.7). Catalysed by 4-hydroxy-tetrahydrodipicolinate synthase: PG2T_00645, PG2T_01475, PG2T_01480, PG2T_02690, PG2T_04570, PG2T_12165, PG2T_14500.
Step 4: (2S,4S)-4-Hydroxy-2,3,4,5-tetrahydrodipicolinate => 2,3,4,5-Tetrahydrodipicolinate. 2,3,4,5-Tetrahydrodipicolinate + NAD+ + H2O <=> (2S,4S)-4-Hydroxy-2,3,4,5-tetrahydrodipicolinate + NADH + H+ (R04198, EC 1.17.1.8). Catalysed by 4-hydroxy-tetrahydrodipicolinate reductase: PG2T_09840. Alternatively: 2,3,4,5-Tetrahydrodipicolinate + NADP+ + H2O <=> (2S,4S)-4-Hydroxy-2,3,4,5-tetrahydrodipicolinate + NADPH + H+ (R04199, EC 1.17.1.8). Catalysed by 4-hydroxy-tetrahydrodipicolinate reductase: PG2T_09840.
Step 5: 2,3,4,5-Tetrahydrodipicolinate => N-Succinyl-2-L-amino-6-oxoheptanedioate. Succinyl-CoA + 2,3,4,5-Tetrahydrodipicolinate + H2O <=> CoA + N-Succinyl-2-L-amino-6-oxoheptanedioate (R04365, EC 2.3.1.117). Catalysed by 2,3,4,5-tetrahydropyridine-2,6-dicarboxylate N-succinyltransferase: dapD (PG2T_13925).
Step 6: N-Succinyl-2-L-amino-6-oxoheptanedioate => N-Succinyl-LL-2,6-diaminoheptanedioate. N-Succinyl-LL-2,6-diaminoheptanedioate + 2-Oxoglutarate <=> N-Succinyl-2-L-amino-6-oxoheptanedioate + L-Glutamate (R04475, EC 2.6.1.17). Catalysed by acetylornithine/N-succinyldiaminopimelate aminotransferase: PG2T_08750; N-succinyldiaminopimelate aminotransferase: PG2T_13920.
Step 7: N-Succinyl-LL-2,6-diaminoheptanedioate => LL-2,6-Diaminoheptanedioate. N-Succinyl-LL-2,6-diaminoheptanedioate + H2O <=> Succinate + LL-2,6-Diaminoheptanedioate (R02734, EC 3.5.1.18). Catalysed by succinyl-diaminopimelate desuccinylase: PG2T_09250, PG2T_14550.
Step 8: LL-2,6-Diaminoheptanedioate <=> meso-2,6-Diaminoheptanedioate (R02735, EC 5.1.1.7). Catalysed by diaminopimelate epimerase: PG2T_02125.
Step 9: meso-2,6-Diaminoheptanedioate => L-Lysine. meso-2,6-Diaminoheptanedioate <=> L-Lysine + CO2 (R00451, EC 4.1.1.20). Catalysed by diaminopimelate decarboxylase: PG2T_10775.

Histidine biosynthesis, PRPP => histidine (module M00026, complete in this genome):
Step 1: 5-Phospho-alpha-D-ribose 1-diphosphate => 1-(5-Phospho-D-ribosyl)-ATP. 1-(5-Phospho-D-ribosyl)-ATP + Diphosphate <=> ATP + 5-Phospho-alpha-D-ribose 1-diphosphate (R01071, EC 2.4.2.17). Catalysed by ATP phosphoribosyltransferase: hisG (PG2T_04390); ATP phosphoribosyltransferase regulatory subunit: PG2T_07610.
Step 2: 1-(5-Phospho-D-ribosyl)-ATP => Phosphoribosyl-AMP. 1-(5-Phospho-D-ribosyl)-ATP + H2O <=> Phosphoribosyl-AMP + Diphosphate (R04035, EC 3.6.1.31). Catalysed by phosphoribosyl-ATP pyrophosphohydrolase: PG2T_04350.
Step 3: Phosphoribosyl-AMP => 5-(5-Phospho-D-ribosylaminoformimino)-1-(5-phosphoribosyl)-imidazole-4-carboxamide. Phosphoribosyl-AMP + H2O <=> 5-(5-Phospho-D-ribosylaminoformimino)-1-(5-phosphoribosyl)-imidazole-4-carboxamide (R04037, EC 3.5.4.19). Catalysed by phosphoribosyl-AMP cyclohydrolase: hisI (PG2T_04355).
Step 4: 5-(5-Phospho-D-ribosylaminoformimino)-1-(5-phosphoribosyl)-imidazole-4-carboxamide <=> N-(5'-Phospho-D-1'-ribulosylformimino)-5-amino-1-(5''-phospho-D-ribosyl)-4-imidazolecarboxamide (R04640, EC 5.3.1.16). Catalysed by phosphoribosylformimino-5-aminoimidazole carboxamide ribotide isomerase: PG2T_04365.
Step 5: N-(5'-Phospho-D-1'-ribulosylformimino)-5-amino-1-(5''-phospho-D-ribosyl)-4-imidazolecarboxamide => D-erythro-1-(Imidazol-4-yl)glycerol 3-phosphate. N-(5'-Phospho-D-1'-ribulosylformimino)-5-amino-1-(5''-phospho-D-ribosyl)-4-imidazolecarboxamide + L-Glutamine <=> D-erythro-1-(Imidazol-4-yl)glycerol 3-phosphate + 1-(5'-Phosphoribosyl)-5-amino-4-imidazolecarboxamide + L-Glutamate (R04558, EC 4.3.2.10). Catalysed by imidazole glycerol-phosphate synthase subunit HisF: PG2T_04360; imidazole glycerol-phosphate synthase subunit HisH: hisH (PG2T_04370).
Step 6: D-erythro-1-(Imidazol-4-yl)glycerol 3-phosphate => 3-(Imidazol-4-yl)-2-oxopropyl phosphate. D-erythro-1-(Imidazol-4-yl)glycerol 3-phosphate <=> 3-(Imidazol-4-yl)-2-oxopropyl phosphate + H2O (R03457, EC 4.2.1.19). Catalysed by imidazoleglycerol-phosphate dehydratase: PG2T_04375.
Step 7: 3-(Imidazol-4-yl)-2-oxopropyl phosphate => L-Histidinol phosphate. L-Histidinol phosphate + 2-Oxoglutarate <=> 3-(Imidazol-4-yl)-2-oxopropyl phosphate + L-Glutamate (R03243, EC 2.6.1.9). Catalysed by histidinol-phosphate aminotransferase: PG2T_04380, PG2T_12940.
Step 8: L-Histidinol phosphate => L-Histidinol. L-Histidinol phosphate + H2O <=> L-Histidinol + Orthophosphate (R03013, EC 3.1.3.15). Catalysed by histidinol-phosphatase: PG2T_14715.
Step 9: L-Histidinol => L-Histidinal. L-Histidinol + NAD+ <=> L-Histidinal + NADH + H+ (R03012, EC 1.1.1.23). Catalysed by histidinol dehydrogenase: PG2T_04385.
Step 10: L-Histidinal => L-Histidine. L-Histidinal + H2O + NAD+ <=> L-Histidine + NADH + H+ (R01163, EC 1.1.1.23). Catalysed by histidinol dehydrogenase: PG2T_04385.

Shikimate pathway, phosphoenolpyruvate + erythrose-4P => chorismate (module M00022, complete in this genome):
Step 1: Phosphoenolpyruvate + D-Erythrose 4-phosphate => 2-Dehydro-3-deoxy-D-arabino-heptonate 7-phosphate. Phosphoenolpyruvate + D-Erythrose 4-phosphate + H2O <=> 2-Dehydro-3-deoxy-D-arabino-heptonate 7-phosphate + Orthophosphate (R01826, EC 2.5.1.54). Catalysed by 3-deoxy-7-phosphoheptulonate synthase: PG2T_01310; 3-deoxy-7-phosphoheptulonate synthase: PG2T_00820.
Step 2: 2-Dehydro-3-deoxy-D-arabino-heptonate 7-phosphate => 3-Dehydroquinate. 2-Dehydro-3-deoxy-D-arabino-heptonate 7-phosphate <=> 3-Dehydroquinate + Orthophosphate (R03083, EC 4.2.3.4). Catalysed by 3-dehydroquinate synthase: PG2T_04795.
Step 3: 3-Dehydroquinate => 3-Dehydroshikimate. 3-Dehydroquinate <=> 3-Dehydroshikimate + H2O (R03084, EC 4.2.1.10). Catalysed by 3-dehydroquinate dehydratase II: PG2T_09370.
Step 4: 3-Dehydroshikimate => Shikimate. Shikimate + NADP+ <=> 3-Dehydroshikimate + NADPH + H+ (R02413, EC 1.1.1.25). Catalysed by shikimate dehydrogenase: aroE (PG2T_08800).
Step 5: Shikimate => Shikimate 3-phosphate. ATP + Shikimate <=> ADP + Shikimate 3-phosphate (R02412, EC 2.7.1.71). Catalysed by shikimate kinase: aroK (PG2T_04800).
Step 6: Shikimate 3-phosphate => 5-O-(1-Carboxyvinyl)-3-phosphoshikimate. Phosphoenolpyruvate + Shikimate 3-phosphate <=> Orthophosphate + 5-O-(1-Carboxyvinyl)-3-phosphoshikimate (R03460, EC 2.5.1.19). Catalysed by 3-phosphoshikimate 1-carboxyvinyltransferase: PG2T_12950.
Step 7: 5-O-(1-Carboxyvinyl)-3-phosphoshikimate => Chorismate. 5-O-(1-Carboxyvinyl)-3-phosphoshikimate <=> Chorismate + Orthophosphate (R01714, EC 4.2.3.5). Catalysed by chorismate synthase: PG2T_09340.

Glycolysis, core module involving three-carbon compounds (module M00002, complete in this genome):
Step 1: Glycerone phosphate <=> D-Glyceraldehyde 3-phosphate. D-Glyceraldehyde 3-phosphate <=> Glycerone phosphate (R01015, EC 5.3.1.1). Catalysed by triosephosphate isomerase (TIM): PG2T_03330.
Step 2: D-Glyceraldehyde 3-phosphate <=> 3-Phospho-D-glyceroyl phosphate. D-Glyceraldehyde 3-phosphate + Orthophosphate + NAD+ <=> 3-Phospho-D-glyceroyl phosphate + NADH + H+ (R01061, EC 1.2.1.12, 1.2.1.59). Catalysed by glyceraldehyde 3-phosphate dehydrogenase (phosphorylating): gapA (PG2T_14785); glyceraldehyde-3-phosphate dehydrogenase (NAD(P)+) (phosphorylating): PG2T_06825. Alternatively: D-Glyceraldehyde 3-phosphate + Orthophosphate + NADP+ <=> 3-Phospho-D-glyceroyl phosphate + NADPH + H+ (R01063, EC 1.2.1.59). Catalysed by glyceraldehyde-3-phosphate dehydrogenase (NAD(P)+) (phosphorylating): PG2T_06825.
Step 3: 3-Phospho-D-glyceroyl phosphate <=> 3-Phospho-D-glycerate. ATP + 3-Phospho-D-glycerate <=> ADP + 3-Phospho-D-glyceroyl phosphate (R01512, EC 2.7.2.3). Catalysed by phosphoglycerate kinase: PG2T_14790.
Step 4: 3-Phospho-D-glycerate <=> 2-Phospho-D-glycerate. 2-Phospho-D-glycerate <=> 3-Phospho-D-glycerate (R01518, EC 5.4.2.11). Catalysed by 2,3-bisphosphoglycerate-dependent phosphoglycerate mutase: PG2T_02450.
Step 5: 2-Phospho-D-glycerate <=> Phosphoenolpyruvate. 2-Phospho-D-glycerate <=> Phosphoenolpyruvate + H2O (R00658, EC 4.2.1.11). Catalysed by enolase 1/2/3: eno (PG2T_01940).
Step 6: Phosphoenolpyruvate => Pyruvate. ATP + Pyruvate <=> ADP + Phosphoenolpyruvate (R00200, EC 2.7.1.40). Catalysed by pyruvate kinase: PG2T_02445, PG2T_09360.

Tryptophan biosynthesis, chorismate => tryptophan (module M00023, complete in this genome):
Step 1: Chorismate => Anthranilate. Chorismate + Ammonia <=> Anthranilate + Pyruvate + H2O (R00985, EC 4.1.3.27). Catalysed by anthranilate synthase component I: PG2T_08045; anthranilate synthase component II: PG2T_07060. Alternatively: Chorismate + L-Glutamine <=> Anthranilate + Pyruvate + L-Glutamate (R00986, EC 4.1.3.27). Catalysed by anthranilate synthase component I: PG2T_08045; anthranilate synthase component II: PG2T_07060.
Step 2: Anthranilate => N-(5-Phospho-D-ribosyl)anthranilate. N-(5-Phospho-D-ribosyl)anthranilate + Diphosphate <=> Anthranilate + 5-Phospho-alpha-D-ribose 1-diphosphate (R01073, EC 2.4.2.18). Catalysed by anthranilate phosphoribosyltransferase: trpD (PG2T_07065).
Step 3: N-(5-Phospho-D-ribosyl)anthranilate <=> 1-(2-Carboxyphenylamino)-1-deoxy-D-ribulose 5-phosphate (R03509, EC 5.3.1.24). Catalysed by phosphoribosylanthranilate isomerase: PG2T_09290.
Step 4: 1-(2-Carboxyphenylamino)-1-deoxy-D-ribulose 5-phosphate => Indoleglycerol phosphate. 1-(2-Carboxyphenylamino)-1-deoxy-D-ribulose 5-phosphate <=> Indoleglycerol phosphate + CO2 + H2O (R03508, EC 4.1.1.48). Catalysed by indole-3-glycerol phosphate synthase: trpC (PG2T_07070).
Step 5: Indoleglycerol phosphate => L-Tryptophan. L-Serine + Indoleglycerol phosphate <=> L-Tryptophan + D-Glyceraldehyde 3-phosphate + H2O (R02722, EC 4.2.1.20). Catalysed by tryptophan synthase alpha chain: PG2T_09280; tryptophan synthase beta chain: PG2T_09285.

Threonine biosynthesis, aspartate => homoserine => threonine (module M00018, complete in this genome):
Step 1: L-Aspartate => 4-Phospho-L-aspartate. Reaction R00480 (PG2T_09965), as in step 1 of module M00016.
Step 2: 4-Phospho-L-aspartate => L-Aspartate 4-semialdehyde. Reaction R02291 (PG2T_09305), as in step 2 of module M00016.
Step 3: L-Aspartate 4-semialdehyde => L-Homoserine. L-Homoserine + NAD+ <=> L-Aspartate 4-semialdehyde + NADH + H+ (R01773, EC 1.1.1.3). Catalysed by homoserine dehydrogenase: PG2T_05870. Alternatively: L-Homoserine + NADP+ <=> L-Aspartate 4-semialdehyde + NADPH + H+ (R01775, EC 1.1.1.3). Catalysed by homoserine dehydrogenase: PG2T_05870.
Step 4: L-Homoserine => O-Phospho-L-homoserine. ATP + L-Homoserine <=> ADP + O-Phospho-L-homoserine (R01771, EC 2.7.1.39). Catalysed by homoserine kinase type II: PG2T_01990.
Step 5: O-Phospho-L-homoserine => L-Threonine. O-Phospho-L-homoserine + H2O <=> L-Threonine + Orthophosphate (R01466, EC 4.2.3.1). Catalysed by threonine synthase: PG2T_05865.

Ornithine biosynthesis, glutamate => ornithine (module M00028, complete in this genome):
Step 1: L-Glutamate => N-Acetyl-L-glutamate. Acetyl-CoA + L-Glutamate <=> CoA + N-Acetyl-L-glutamate (R00259, EC 2.3.1.1). Catalysed by amino-acid N-acetyltransferase: PG2T_09875.
Step 2: N-Acetyl-L-glutamate => N-Acetyl-L-glutamate 5-phosphate. ATP + N-Acetyl-L-glutamate <=> ADP + N-Acetyl-L-glutamate 5-phosphate (R02649, EC 2.7.2.8). Catalysed by acetylglutamate kinase: PG2T_12135.
Step 3: N-Acetyl-L-glutamate 5-phosphate => N-Acetyl-L-glutamate 5-semialdehyde. N-Acetyl-L-glutamate 5-semialdehyde + Orthophosphate + NADP+ <=> N-Acetyl-L-glutamate 5-phosphate + NADPH + H+ (R03443, EC 1.2.1.38). Catalysed by N-acetyl-gamma-glutamyl-phosphate reductase: PG2T_07110.
Step 4: N-Acetyl-L-glutamate 5-semialdehyde => N-Acetylornithine. N-Acetylornithine + 2-Oxoglutarate <=> N-Acetyl-L-glutamate 5-semialdehyde + L-Glutamate (R02283, EC 2.6.1.11). Catalysed by acetylornithine/N-succinyldiaminopimelate aminotransferase: PG2T_08750.
Step 5: N-Acetylornithine => L-Ornithine. N-Acetylornithine + H2O <=> Acetate + L-Ornithine (R00669, EC 3.5.1.16). Catalysed by acetylornithine deacetylase: PG2T_13660.

Pentose phosphate pathway, non-oxidative phase, fructose-6P => ribose-5P (module M00007, complete in this genome):
Step 1: D-Fructose 6-phosphate + D-Glyceraldehyde 3-phosphate <=> D-Erythrose 4-phosphate + D-Xylulose 5-phosphate (R01067, EC 2.2.1.1). Catalysed by transketolase: PG2T_14780.
Step 2: D-Erythrose 4-phosphate + D-Fructose 6-phosphate <=> Sedoheptulose 7-phosphate + D-Glyceraldehyde 3-phosphate. Sedoheptulose 7-phosphate + D-Glyceraldehyde 3-phosphate <=> D-Erythrose 4-phosphate + D-Fructose 6-phosphate (R08575, EC 2.2.1.2). Catalysed by transaldolase: PG2T_06790, PG2T_14340.
Step 3: Sedoheptulose 7-phosphate + D-Glyceraldehyde 3-phosphate <=> D-Ribose 5-phosphate + D-Xylulose 5-phosphate (R01641, EC 2.2.1.1). Catalysed by transketolase: PG2T_14780.
Step 4: D-Xylulose 5-phosphate <=> D-Ribulose 5-phosphate. D-Ribulose 5-phosphate <=> D-Xylulose 5-phosphate (R01529, EC 5.1.3.1). Catalysed by ribulose-phosphate 3-epimerase: PG2T_08050.
Step 5: D-Ribulose 5-phosphate <=> D-Ribose 5-phosphate. D-Ribose 5-phosphate <=> D-Ribulose 5-phosphate (R01056, EC 5.3.1.6). Catalysed by ribose 5-phosphate isomerase A: PG2T_02775.

Citrate cycle, first carbon oxidation, oxaloacetate => 2-oxoglutarate (module M00010, complete in this genome):
Step 1: Oxaloacetate + Acetyl-CoA => Citrate. Citrate + CoA <=> Acetyl-CoA + H2O + Oxaloacetate (R00351, EC 2.3.3.1). Catalysed by citrate synthase: PG2T_01850, PG2T_05985, gltA (PG2T_15210).
Step 2: Citrate => Isocitrate. Citrate <=> cis-Aconitate + H2O (R01325, EC 4.2.1.3). Catalysed by aconitate hydratase: PG2T_04450. Then: Isocitrate <=> cis-Aconitate + H2O (R01900, EC 4.2.1.3). Catalysed by aconitate hydratase: PG2T_04450. Alternatively: Citrate <=> Isocitrate (R01324, EC 4.2.1.3). Catalysed by aconitate hydratase: PG2T_04450.
Step 3: Isocitrate => 2-Oxoglutarate. Isocitrate + NADP+ <=> Oxalosuccinate + NADPH + H+ (R01899, EC 1.1.1.42). Catalysed by isocitrate dehydrogenase: PG2T_05230. Then: Oxalosuccinate <=> 2-Oxoglutarate + CO2 (R00268, EC 1.1.1.42). Catalysed by isocitrate dehydrogenase: PG2T_05230. Alternatively: Isocitrate + NADP+ <=> 2-Oxoglutarate + CO2 + NADPH + H+ (R00267, EC 1.1.1.42). Catalysed by isocitrate dehydrogenase: PG2T_05230.

Proline biosynthesis, glutamate => proline (module M00015, complete in this genome):
Step 1: L-Glutamate => L-Glutamyl 5-phosphate. ATP + L-Glutamate <=> ADP + L-Glutamyl 5-phosphate (R00239, EC 2.7.2.11). Catalysed by glutamate 5-kinase: PG2T_10900.
Step 2: L-Glutamyl 5-phosphate => L-Glutamate 5-semialdehyde. L-Glutamate 5-semialdehyde + Orthophosphate + NADP+ <=> L-Glutamyl 5-phosphate + NADPH + H+ (R03313, EC 1.2.1.41). Catalysed by glutamate-5-semialdehyde dehydrogenase: PG2T_02505.
Step 3: L-Glutamate 5-semialdehyde => (S)-1-Pyrroline-5-carboxylate. L-Glutamate 5-semialdehyde <=> (S)-1-Pyrroline-5-carboxylate + H2O (R03314). Non-enzymatic.
Step 4: (S)-1-Pyrroline-5-carboxylate => L-Proline. L-Proline + NADP+ <=> (S)-1-Pyrroline-5-carboxylate + NADPH + H+ (R01251, EC 1.5.1.2). Catalysed by pyrroline-5-carboxylate reductase: PG2T_08335.

Arginine biosynthesis, ornithine => arginine (module M00844, complete in this genome):
Step 1: Carbamoyl phosphate + L-Ornithine => L-Citrulline. Carbamoyl phosphate + L-Ornithine <=> Orthophosphate + L-Citrulline (R01398, EC 2.1.3.3). Catalysed by ornithine carbamoyltransferase: PG2T_08755.
Step 2: L-Citrulline + L-Aspartate => N-(L-Arginino)succinate. ATP + L-Citrulline + L-Aspartate <=> AMP + Diphosphate + N-(L-Arginino)succinate (R01954, EC 6.3.4.5). Catalysed by argininosuccinate synthase: PG2T_01870.
Step 3: N-(L-Arginino)succinate => L-Arginine + Fumarate. N-(L-Arginino)succinate <=> Fumarate + L-Arginine (R01086, EC 4.3.2.1). Catalysed by argininosuccinate lyase: PG2T_12490.

Methionine biosynthesis, aspartate => homoserine => methionine (module M00017, partly present):
Step 1: L-Aspartate => 4-Phospho-L-aspartate. Reaction R00480 (PG2T_09965), as in step 1 of module M00016.
Step 2: 4-Phospho-L-aspartate => L-Aspartate 4-semialdehyde. Reaction R02291 (PG2T_09305), as in step 2 of module M00016.
Step 3: L-Aspartate 4-semialdehyde => L-Homoserine. Reaction R01773 (PG2T_05870), as in step 3 of module M00018. Alternatively: Reaction R01775 (PG2T_05870), as in step 3 of module M00018.
Step 4: L-Homoserine => O-Succinyl-L-homoserine. Succinyl-CoA + L-Homoserine <=> CoA + O-Succinyl-L-homoserine (R01777, EC 2.3.1.46). Catalysed by homoserine O-acetyltransferase/O-succinyltransferase: metX (PG2T_01875).
Step 5: O-Succinyl-L-homoserine => L-Cystathionine. O-Succinyl-L-homoserine + L-Cysteine <=> L-Cystathionine + Succinate (R03260, EC 2.5.1.48). Catalysed by cystathionine gamma-synthase: PG2T_13095.
Step 6: From the product of step 3: L-Homoserine => O-Phospho-L-homoserine. Reaction R01771 (PG2T_01990), as in step 4 of module M00018.
Step 7: O-Phospho-L-homoserine => L-Cystathionine. Reaction R13363. No gene is listed for this step.
Step 8: L-Cystathionine => L-Homocysteine. Reaction R01286. No gene is listed for this step.
Step 9: L-Homocysteine => L-Methionine. 5-Methyltetrahydrofolate + L-Homocysteine <=> Tetrahydrofolate + L-Methionine (R00946, EC 2.1.1.13). Catalysed by 5-methyltetrahydrofolate--homocysteine methyltransferase: PG2T_14995.

Tyrosine biosynthesis, chorismate => HPP => tyrosine (module M00025, partly present):
Step 1: Chorismate <=> Prephenate (R01715, EC 5.4.99.5). Catalysed by chorismate mutase / prephenate dehydratase: PG2T_12935.
Step 2: Prephenate => 3-(4-Hydroxyphenyl)pyruvate. Prephenate + NAD+ <=> 3-(4-Hydroxyphenyl)pyruvate + CO2 + NADH + H+ (R01728, EC 1.3.1.12). Catalysed by prephenate dehydrogenase: PG2T_12945.
Step 3: 3-(4-Hydroxyphenyl)pyruvate => L-Tyrosine. L-Tyrosine + 2-Oxoglutarate <=> 3-(4-Hydroxyphenyl)pyruvate + L-Glutamate (R00734, EC 2.6.1.1, 2.6.1.9). Catalysed by aspartate aminotransferase: PG2T_02605; histidinol-phosphate aminotransferase: PG2T_04380, PG2T_12940.

Isoleucine biosynthesis, pyruvate => 2-oxobutanoate (module M00535, partly present):
Step 1: Pyruvate => (R)-2-Methylmalate. Reaction R07399. No gene is listed for this step.
Step 2: (R)-2-Methylmalate => 2-Methylmaleate. (R)-2-Methylmalate <=> 2-Methylmaleate + H2O (R03896, EC 4.2.1.35). Catalysed by 3-isopropylmalate/(R)-2-methylmalate dehydratase large subunit: PG2T_09325; 3-isopropylmalate/(R)-2-methylmalate dehydratase small subunit: PG2T_09315.
Step 3: 2-Methylmaleate => D-erythro-3-Methylmalate. 2-Methylmaleate + H2O <=> D-erythro-3-Methylmalate (R03898, EC 4.2.1.35). Catalysed by 3-isopropylmalate/(R)-2-methylmalate dehydratase large subunit: PG2T_09325; 3-isopropylmalate/(R)-2-methylmalate dehydratase small subunit: PG2T_09315.
Step 4: D-erythro-3-Methylmalate => 2-Oxobutanoate. 2-Oxobutanoate + CO2 + NADH + H+ <=> D-erythro-3-Methylmalate + NAD+ (R00994, EC 1.1.1.85). Catalysed by 3-isopropylmalate dehydrogenase: PG2T_09310.

Serine biosynthesis, glycerate-3P => serine (module M00020, partly present):
Step 1: 3-Phospho-D-glycerate <=> 3-Phosphonooxypyruvate. 3-Phospho-D-glycerate + NAD+ <=> 3-Phosphonooxypyruvate + NADH + H+ (R01513, EC 1.1.1.95). Catalysed by D-3-phosphoglycerate dehydrogenase / 2-oxoglutarate reductase: PG2T_01605, PG2T_12930.
Step 2: 3-Phosphonooxypyruvate <=> O-Phospho-L-serine. O-Phospho-L-serine + 2-Oxoglutarate <=> 3-Phosphonooxypyruvate + L-Glutamate (R04173, EC 2.6.1.52). Catalysed by phosphoserine aminotransferase: PG2T_12925.
Step 3: O-Phospho-L-serine => L-Serine. Reaction R00582. No gene is listed for this step.

Further reactions:
* N-Acetyl-L-citrulline => L-Citrulline. N-Acetyl-L-citrulline + H2O <=> Acetate + L-Citrulline (R09107, EC 3.5.1.16). Catalysed by acetylornithine deacetylase: PG2T_13660.
* L-Threonine => 2-Oxobutanoate. L-Threonine <=> 2-Oxobutanoate + Ammonia (R00996, EC 4.3.1.19). Catalysed by threonine dehydratase: PG2T_05590.
* L-Methionine => S-Adenosyl-L-methionine. Orthophosphate + Diphosphate + S-Adenosyl-L-methionine <=> ATP + L-Methionine + H2O (R00177, EC 2.5.1.6). Catalysed by S-adenosylmethionine synthetase: PG2T_06765, PG2T_10390.
* D-Fructose 1,6-bisphosphate <=> D-Glyceraldehyde 3-phosphate. D-Fructose 1,6-bisphosphate <=> Glycerone phosphate + D-Glyceraldehyde 3-phosphate (R01068, EC 4.1.2.13). Catalysed by fructose-bisphosphate aldolase, class I: PG2T_04750.
* Prephenate => Phenylpyruvate. Prephenate <=> Phenylpyruvate + H2O + CO2 (R01373, EC 4.2.1.51). Catalysed by chorismate mutase / prephenate dehydratase: PG2T_12935.
* Phenylpyruvate => L-Phenylalanine. L-Phenylalanine + 2-Oxoglutarate <=> Phenylpyruvate + L-Glutamate (R00694, EC 2.6.1.1, 2.6.1.9). Catalysed by aspartate aminotransferase: PG2T_02605; histidinol-phosphate aminotransferase: PG2T_04380, PG2T_12940.
* L-Arogenate => L-Phenylalanine. L-Arogenate <=> L-Phenylalanine + H2O + CO2 (R00691, EC 4.2.1.51). Catalysed by chorismate mutase / prephenate dehydratase: PG2T_12935.
* O-Acetyl-L-serine + Hydrogen sulfide => L-Cysteine. O-Acetyl-L-serine + Hydrogen sulfide <=> L-Cysteine + Acetate (R00897, EC 2.5.1.47). Catalysed by cysteine synthase: PG2T_02745, PG2T_11205.
* D-Ribose 5-phosphate => 5-Phospho-alpha-D-ribose 1-diphosphate. ATP + D-Ribose 5-phosphate <=> AMP + 5-Phospho-alpha-D-ribose 1-diphosphate (R01049, EC 2.7.6.1). Catalysed by ribose-phosphate pyrophosphokinase: PG2T_07180.
* Pyruvate => Oxaloacetate. ATP + Pyruvate + HCO3- <=> ADP + Orthophosphate + Oxaloacetate (R00344, EC 6.4.1.1). Catalysed by pyruvate carboxylase: PG2T_04565.
* 3-Methyl-2-oxobutanoic acid => alpha-Isopropylmalate. alpha-Isopropylmalate + CoA <=> Acetyl-CoA + 3-Methyl-2-oxobutanoic acid + H2O (R01213, EC 2.3.3.13). Catalysed by 2-isopropylmalate synthase: PG2T_04475, PG2T_05540.
* alpha-Isopropylmalate => (2R,3S)-3-Isopropylmalate. (2R,3S)-3-Isopropylmalate <=> alpha-Isopropylmalate (R10170, EC 4.2.1.33). Catalysed by 3-isopropylmalate/(R)-2-methylmalate dehydratase large subunit: PG2T_09325; 3-isopropylmalate/(R)-2-methylmalate dehydratase small subunit: PG2T_09315.
* (2R,3S)-3-Isopropylmalate => 4-Methyl-2-oxopentanoate. (2R,3S)-3-Isopropylmalate + NAD+ <=> 4-Methyl-2-oxopentanoate + CO2 + NADH + H+ (R10052, EC 1.1.1.85). Catalysed by 3-isopropylmalate dehydrogenase: PG2T_09310.
* L-Aspartate <=> Oxaloacetate. L-Aspartate + 2-Oxoglutarate <=> Oxaloacetate + L-Glutamate (R00355, EC 2.6.1.1). Catalysed by aspartate aminotransferase: PG2T_02605.
* L-Glutamate => L-Glutamine. ATP + L-Glutamate + Ammonia <=> ADP + Orthophosphate + L-Glutamine (R00253, EC 6.3.1.2). Catalysed by glutamine synthetase: glnA (PG2T_04840).
* L-Glutamine => L-Glutamate. 2 L-Glutamate + NADP+ <=> L-Glutamine + 2-Oxoglutarate + NADPH + H+ (R00114, EC 1.4.1.13). Catalysed by glutamate synthase (NADPH) large chain: gltB (PG2T_00600); glutamate synthase (NADPH) small chain: PG2T_00595.
* Glycine <=> L-Serine. 5,10-Methylenetetrahydrofolate + Glycine + H2O <=> Tetrahydrofolate + L-Serine (R00945, EC 2.1.2.1). Catalysed by glycine hydroxymethyltransferase: glyA (PG2T_09895).
* L-Serine => Pyruvate. L-Serine <=> Pyruvate + Ammonia (R00220, EC 4.3.1.19). Catalysed by threonine dehydratase: PG2T_05590.
* (S)-1-Pyrroline-5-carboxylate => L-Proline. L-Proline + NAD+ <=> (S)-1-Pyrroline-5-carboxylate + NADH + H+ (R01248, EC 1.5.1.2). Catalysed by pyrroline-5-carboxylate reductase: PG2T_08335.
* O-Phospho-L-serine => L-Cysteine. O-Phospho-L-serine + Hydrogen sulfide <=> L-Cysteine + Orthophosphate (R07274, EC 2.5.1.47). Catalysed by cysteine synthase: PG2T_02745, PG2T_11205.
* L-Histidinol => L-Histidine. L-Histidinol + 2 NAD+ + H2O <=> L-Histidine + 2 NADH + 2 H+ (R01158, EC 1.1.1.23). Catalysed by histidinol dehydrogenase: PG2T_04385.
* L-Leucine <=> 4-Methyl-2-oxopentanoate. L-Leucine + 2-Oxoglutarate <=> 4-Methyl-2-oxopentanoate + L-Glutamate (R01090, EC 2.6.1.42). Catalysed by branched-chain amino acid aminotransferase: PG2T_13355.

Modules complete in this genome:
* Valine/isoleucine biosynthesis, pyruvate => valine / 2-oxobutanoate => isoleucine (M00019)
* Shikimate pathway, phosphoenolpyruvate + erythrose-4P => chorismate (M00022)
* Tryptophan biosynthesis, chorismate => tryptophan (M00023)
* Histidine biosynthesis, PRPP => histidine (M00026)
* Ornithine biosynthesis, glutamate => ornithine (M00028)
* Citrate cycle, first carbon oxidation, oxaloacetate => 2-oxoglutarate (M00010)
* Glycolysis, core module involving three-carbon compounds (M00002)
* PRPP biosynthesis, ribose-5P => PRPP (M00005)
* Pentose phosphate pathway, non-oxidative phase, fructose-6P => ribose-5P (M00007)
* Proline biosynthesis, glutamate => proline (M00015)
* Lysine biosynthesis, succinyl-DAP pathway, aspartate => lysine (M00016)
* Threonine biosynthesis, aspartate => homoserine => threonine (M00018)
* Isoleucine biosynthesis, threonine => 2-oxobutanoate => isoleucine (M00570)
* Leucine biosynthesis, 2-oxoisovalerate => 2-oxoisocaproate (M00432)
* Arginine biosynthesis, ornithine => arginine (M00844)
